One subsystem of AGORA 1.03 Methylobacterium mesophilicum SR1.6/6, a genome-scale metabolic model of Methylobacterium mesophilicum SR1.6/6: 13 reactions and 9 genes.

1. L-fucose isomerase, EC 5.3.1.3
   L-fucose ⇌ L-fuculose  (cytosol)

2. L-fuculokinase, EC 2.7.1.51
   ATP + L-fuculose → ADP + L-Fuculose 1-phosphate + H+  (cytosol)

3. L-fuculose 1-phosphate aldolase, EC 4.1.2.17
   L-Fuculose 1-phosphate ⇌ Dihydroxyacetone phosphate + (S)-lactaldehyde  (cytosol)

4. D-Fructose 1-Phosphate D-Glyceraldehyde-3-Phosphate-Lyase, EC 4.1.2.13
   D-Fructose 1-phosphate ⇌ Dihydroxyacetone phosphate + D-Glyceraldehyde  (cytosol)
   Genes: g.32388.CDS.1182

5. Rhamnulose-1-phosphate aldolase, EC 4.1.2.19
   L-Rhamnulose 1-phosphate ⇌ Dihydroxyacetone phosphate + (S)-lactaldehyde  (cytosol)
   Genes: g.32388.CDS.3117

6. Fucokinase, EC 2.7.1.52
   ATP + L-fucose → ADP + L-Fucose 1-phosphate + H+  (cytosol)
   Genes: g.32388.CDS.3945

7. GDP-L-Fucose Synthase, EC 1.1.1.271
   GDP-4-dehydro-6-deoxy-alpha-D-mannose(2-) + H+ + NADPH → GDP-L-fucose(2-) + NADP+  (cytosol)
   Genes: g.32388.CDS.1

8. Mannose-1-Phosphate Guanylyltransferase (GDP), EC 2.7.7.22
   GDP + H+ + D-Mannose 1-phosphate → GDP-alpha-D-mannose(2-) + phosphate  (cytosol)
   Genes: g.32388.CDS.2625 or g.32388.CDS.2625

9. Phosphomannomutase, EC 5.4.2.8
   D-Mannose 1-phosphate ⇌ D-Mannose 6-phosphate  (cytosol)
   Genes: g.32388.CDS.5866

10. xylose isomerase, EC 5.3.1.5
   D-glucose ⇌ D-Fructose  (cytosol)
   Genes: g.32388.CDS.4608

11. Hexokinase (D-Fructose:ATP), EC 2.7.1.1, 2.7.1.4
   ATP + D-Fructose → ADP + D-Fructose 6-phosphate + H+  (cytosol)
   Genes: g.32388.CDS.2564

12. D-Fructose-6-phosphate D-erythrose-4-phosphate-lyase
   D-Fructose 6-phosphate + phosphate → Acetyl phosphate + D-Erythrose 4-phosphate + H2O  (cytosol)
   Genes: g.32388.CDS.3117

13. Ketohexokinase, EC 2.7.1.3
   ATP + D-Fructose → ADP + D-Fructose 1-phosphate + H+  (cytosol)
   Genes: g.32388.CDS.3220

Subsystem: Fructose and mannose metabolism